Cholesterol metabolism in Veillonella sp oral taxon 780 str F0422
Subsystem of AGORA2 Veillonella sp oral taxon 780 str F0422, a genome-scale metabolic model of Veillonella sp oral taxon 780 str F0422, version 2.01. It holds 5 reactions and 2 genes.

reaction | equation | compartment | EC | gene rule | PMID
(S)-2,3-epoxysqualene synthase | lanosterol => (S)-2,3-epoxysqualene | cytosol | 5.4.99.7 | - | -
Squalene epoxidase, endoplasmic reticular (nad[c]), reversed | (S)-2,3-epoxysqualene + H2O + NAD+ => H+ + NADH + O2 + squalene | cytosol | 1.14.13.132 | - | -
Farnesyl diphosphate synthase | NADP+ + 2 Diphosphate + squalene => 2 Farnesyl diphosphate + H+ + NADPH | cytosol | 2.5.1.21 | - | -
Farnesyltranstransferase | Farnesyl diphosphate + Isopentenyl diphosphate => 2-trans,6-trans,10-trans-geranylgeranyl diphosphate(3-) + Diphosphate | cytosol | 2.5.1.29 | HMPREF9200_RS02860 | -
Farnesyltranstransferase (Trans, Trans, Cis-Geranylgeranyl Diphosphate-Generating) | Farnesyl diphosphate + Isopentenyl diphosphate => Diphosphate + trans,trans,cis-Geranylgeranyl diphosphate | cytosol | 2.5.1.- | HMPREF9200_RS00055 | -